One subsystem of Path2Models BMID000000140499, a genome-scale metabolic model of Bacillus cereus (strain AH820): 19 reactions and 5739 genes (part 2 of 10).
The model assigns no subsystems; reactions are grouped by the KEGG pathway of their KEGG reaction, so a group may be only a fragment of its pathway. Arrows are two-way because the pipeline did not curate directions.

(continued) or MetaCyc_GHSL_1385_MONOMER_698 or MetaCyc_GHSL_1385_MONOMER_699 or MetaCyc_GHSL_1385_MONOMER_700 or MetaCyc_GHSL_1385_MONOMER_701 or MetaCyc_GHSL_1385_MONOMER_702 or MetaCyc_GHSL_1385_MONOMER_703 or MetaCyc_GHSL_1385_MONOMER_704 or MetaCyc_GHSL_1385_MONOMER_705 or MetaCyc_GHSL_1385_MONOMER_706 or MetaCyc_GHSL_1385_MONOMER_707 or MetaCyc_GHSL_1385_MONOMER_708 or MetaCyc_GHSL_1385_MONOMER_709 or MetaCyc_GHSL_1385_MONOMER_710 or MetaCyc_GHSL_1385_MONOMER_711 or MetaCyc_GHSL_1385_MONOMER_712 or MetaCyc_GHSL_1385_MONOMER_713 or MetaCyc_GHSL_1385_MONOMER_714 or MetaCyc_GHSL_1385_MONOMER_715 or MetaCyc_GHSL_1385_MONOMER_716 or MetaCyc_GHSL_1385_MONOMER_717 or MetaCyc_GHSL_1385_MONOMER_718 or MetaCyc_GHSL_1385_MONOMER_719 or MetaCyc_GHSL_1385_MONOMER_720 or MetaCyc_GHSL_1385_MONOMER_721 or MetaCyc_GHSL_1385_MONOMER_722 or MetaCyc_GHSL_1385_MONOMER_723 or MetaCyc_GHSL_1385_MONOMER_724 or MetaCyc_GHSL_1385_MONOMER_725 or MetaCyc_GHSL_1385_MONOMER_726 or MetaCyc_GHSL_1385_MONOMER_727 or MetaCyc_GHSL_1385_MONOMER_728 or MetaCyc_GHSL_1385_MONOMER_729 or MetaCyc_GHSL_1385_MONOMER_730 or MetaCyc_GHSL_1385_MONOMER_731 or MetaCyc_GHSL_1385_MONOMER_732 or MetaCyc_GHSL_1385_MONOMER_733 or MetaCyc_GHSL_1385_MONOMER_734 or MetaCyc_GHSL_1385_MONOMER_735 or MetaCyc_GHSL_1385_MONOMER_736 or MetaCyc_GHSL_1385_MONOMER_737 or MetaCyc_GHSL_1385_MONOMER_738 or MetaCyc_GHSL_1385_MONOMER_739 or MetaCyc_GHSL_1385_MONOMER_740 or MetaCyc_GHSL_1385_MONOMER_741 or MetaCyc_GHSL_1385_MONOMER_742 or MetaCyc_GHSL_1385_MONOMER_743 or MetaCyc_GHSL_1385_MONOMER_744 or MetaCyc_GHSL_1385_MONOMER_745 or MetaCyc_GHSL_1385_MONOMER_746 or MetaCyc_GHSL_1385_MONOMER_747 or MetaCyc_GHSL_1385_MONOMER_748 or MetaCyc_GHSL_1385_MONOMER_749 or MetaCyc_GHSL_1385_MONOMER_750 or MetaCyc_GHSL_1385_MONOMER_751 or MetaCyc_GHSL_1385_MONOMER_752 or MetaCyc_GHSL_1385_MONOMER_753 or MetaCyc_GHSL_1385_MONOMER_754 or MetaCyc_GHSL_1385_MONOMER_755 or MetaCyc_GHSL_1385_MONOMER_756 or MetaCyc_GHSL_1385_MONOMER_757 or MetaCyc_GHSL_1385_MONOMER_758 or MetaCyc_GHSL_1385_MONOMER_759 or MetaCyc_GHSL_1385_MONOMER_760 or MetaCyc_GHSL_1385_MONOMER_761 or MetaCyc_GHSL_1385_MONOMER_762 or MetaCyc_GHSL_1385_MONOMER_763 or MetaCyc_GHSL_1385_MONOMER_764 or MetaCyc_GHSL_1385_MONOMER_765 or MetaCyc_GHSL_1385_MONOMER_766 or MetaCyc_GHSL_1385_MONOMER_767 or MetaCyc_GHSL_1385_MONOMER_768 or MetaCyc_GHSL_1385_MONOMER_769 or MetaCyc_GHSL_1385_MONOMER_770 or MetaCyc_GHSL_1385_MONOMER_771 or MetaCyc_GHSL_1385_MONOMER_772 or MetaCyc_GHSL_1385_MONOMER_773 or MetaCyc_GHSL_1385_MONOMER_774 or MetaCyc_GHSL_1385_MONOMER_775 or MetaCyc_GHSL_1385_MONOMER_776 or MetaCyc_GHSL_1385_MONOMER_777 or MetaCyc_GHSL_1385_MONOMER_778 or MetaCyc_GHSL_1385_MONOMER_779 or MetaCyc_GHSL_1385_MONOMER_780 or MetaCyc_GHSL_1385_MONOMER_781 or MetaCyc_GHSL_1385_MONOMER_782 or MetaCyc_GHSL_1385_MONOMER_783 or MetaCyc_GHSL_1385_MONOMER_784 or MetaCyc_GHSL_1385_MONOMER_785 or MetaCyc_GHSL_1385_MONOMER_786 or MetaCyc_GHSL_1385_MONOMER_787 or MetaCyc_GHSL_1385_MONOMER_788 or MetaCyc_GHSL_1385_MONOMER_789 or MetaCyc_GHSL_1385_MONOMER_790 or MetaCyc_GHSL_1385_MONOMER_791 or MetaCyc_GHSL_1385_MONOMER_792 or MetaCyc_GHSL_1385_MONOMER_793 or MetaCyc_GHSL_1385_MONOMER_794 or MetaCyc_GHSL_1385_MONOMER_795 or MetaCyc_GHSL_1385_MONOMER_796 or MetaCyc_GHSL_1385_MONOMER_797 or MetaCyc_GHSL_1385_MONOMER_798 or MetaCyc_GHSL_1385_MONOMER_799 or MetaCyc_GHSL_1385_MONOMER_800 or MetaCyc_GHSL_1385_MONOMER_801 or MetaCyc_GHSL_1385_MONOMER_802 or MetaCyc_GHSL_1385_MONOMER_803 or MetaCyc_GHSL_1385_MONOMER_804 or MetaCyc_GHSL_1385_MONOMER_805 or MetaCyc_GHSL_1385_MONOMER_806 or MetaCyc_GHSL_1385_MONOMER_807 or MetaCyc_GHSL_1385_MONOMER_808 or MetaCyc_GHSL_1385_MONOMER_809 or MetaCyc_GHSL_1385_MONOMER_810 or MetaCyc_GHSL_1385_MONOMER_811 or MetaCyc_GHSL_1385_MONOMER_812 or MetaCyc_GHSL_1385_MONOMER_813 or MetaCyc_GHSL_1385_MONOMER_814 or MetaCyc_GHSL_1385_MONOMER_815 or MetaCyc_GHSL_1385_MONOMER_816 or MetaCyc_GHSL_1385_MONOMER_817 or MetaCyc_GHSL_1385_MONOMER_818 or MetaCyc_GHSL_1385_MONOMER_819 or MetaCyc_GHSL_1385_MONOMER_820 or MetaCyc_GHSL_1385_MONOMER_821 or MetaCyc_GHSL_1385_MONOMER_822 or MetaCyc_GHSL_1385_MONOMER_823 or MetaCyc_GHSL_1385_MONOMER_824 or MetaCyc_GHSL_1385_MONOMER_825 or MetaCyc_GHSL_1385_MONOMER_826 or MetaCyc_GHSL_1385_MONOMER_827 or MetaCyc_GHSL_1385_MONOMER_828 or MetaCyc_GHSL_1385_MONOMER_829 or MetaCyc_GHSL_1385_MONOMER_830 or MetaCyc_GHSL_1385_MONOMER_831 or MetaCyc_GHSL_1385_MONOMER_832 or MetaCyc_GHSL_1385_MONOMER_833 or MetaCyc_GHSL_1385_MONOMER_834 or MetaCyc_GHSL_1385_MONOMER_835 or MetaCyc_GHSL_1385_MONOMER_836 or MetaCyc_GHSL_1385_MONOMER_837 or MetaCyc_GHSL_1385_MONOMER_838 or MetaCyc_GHSL_1385_MONOMER_839 or MetaCyc_GHSL_1385_MONOMER_840 or MetaCyc_GHSL_1385_MONOMER_841 or MetaCyc_GHSL_1385_MONOMER_842 or MetaCyc_GHSL_1385_MONOMER_843 or MetaCyc_GHSL_1385_MONOMER_844 or MetaCyc_GHSL_1385_MONOMER_845 or MetaCyc_GHSL_1385_MONOMER_846 or MetaCyc_GHSL_1385_MONOMER_847 or MetaCyc_GHSL_1385_MONOMER_848 or MetaCyc_GHSL_1385_MONOMER_849 or MetaCyc_GHSL_1385_MONOMER_850 or MetaCyc_GHSL_1385_MONOMER_851 or MetaCyc_GHSL_1385_MONOMER_852 or MetaCyc_GHSL_1385_MONOMER_853 or MetaCyc_GHSL_1385_MONOMER_854 or MetaCyc_GHSL_1385_MONOMER_855 or MetaCyc_GHSL_1385_MONOMER_856 or MetaCyc_GHSL_1385_MONOMER_857 or MetaCyc_GHSL_1385_MONOMER_858 or MetaCyc_GHSL_1385_MONOMER_859 or MetaCyc_GHSL_1385_MONOMER_860 or MetaCyc_GHSL_1385_MONOMER_861 or MetaCyc_GHSL_1385_MONOMER_862 or MetaCyc_GHSL_1385_MONOMER_863 or MetaCyc_GHSL_1385_MONOMER_864 or MetaCyc_GHSL_1385_MONOMER_865 or MetaCyc_GHSL_1385_MONOMER_866 or MetaCyc_GHSL_1385_MONOMER_867 or MetaCyc_GHSL_1385_MONOMER_868 or MetaCyc_GHSL_1385_MONOMER_869 or MetaCyc_GHSL_1385_MONOMER_870 or MetaCyc_GHSL_1385_MONOMER_871 or MetaCyc_GHSL_1385_MONOMER_872 or MetaCyc_GHSL_1385_MONOMER_873 or MetaCyc_GHSL_1385_MONOMER_874 or MetaCyc_GHSL_1385_MONOMER_875 or MetaCyc_GHSL_1385_MONOMER_876 or MetaCyc_GHSL_1385_MONOMER_877 or MetaCyc_GHSL_1385_MONOMER_878 or MetaCyc_GHSL_1385_MONOMER_879 or MetaCyc_GHSL_1385_MONOMER_880 or MetaCyc_GHSL_1385_MONOMER_881 or MetaCyc_GHSL_1385_MONOMER_882 or MetaCyc_GHSL_1385_MONOMER_883 or MetaCyc_GHSL_1385_MONOMER_884 or MetaCyc_GHSL_1385_MONOMER_885 or MetaCyc_GHSL_1385_MONOMER_886 or MetaCyc_GHSL_1385_MONOMER_887 or MetaCyc_GHSL_1385_MONOMER_888 or MetaCyc_GHSL_1385_MONOMER_889 or MetaCyc_GHSL_1385_MONOMER_890 or MetaCyc_GHSL_1385_MONOMER_891 or MetaCyc_GHSL_1385_MONOMER_892 or MetaCyc_GHSL_1385_MONOMER_893 or MetaCyc_GHSL_1385_MONOMER_894 or MetaCyc_GHSL_1385_MONOMER_895 or MetaCyc_GHSL_1385_MONOMER_896 or MetaCyc_GHSL_1385_MONOMER_897 or MetaCyc_GHSL_1385_MONOMER_898 or MetaCyc_GHSL_1385_MONOMER_899 or MetaCyc_GHSL_1385_MONOMER_900 or MetaCyc_GHSL_1385_MONOMER_901 or MetaCyc_GHSL_1385_MONOMER_902 or MetaCyc_GHSL_1385_MONOMER_903 or MetaCyc_GHSL_1385_MONOMER_904 or MetaCyc_GHSL_1385_MONOMER_905 or MetaCyc_GHSL_1385_MONOMER_906 or MetaCyc_GHSL_1385_MONOMER_907 or MetaCyc_GHSL_1385_MONOMER_908 or MetaCyc_GHSL_1385_MONOMER_909 or MetaCyc_GHSL_1385_MONOMER_910 or MetaCyc_GHSL_1385_MONOMER_911 or MetaCyc_GHSL_1385_MONOMER_912 or MetaCyc_GHSL_1385_MONOMER_913 or MetaCyc_GHSL_1385_MONOMER_914 or MetaCyc_GHSL_1385_MONOMER_915 or MetaCyc_GHSL_1385_MONOMER_916 or MetaCyc_GHSL_1385_MONOMER_917 or MetaCyc_GHSL_1385_MONOMER_918 or MetaCyc_GHSL_1385_MONOMER_919 or MetaCyc_GHSL_1385_MONOMER_920 or MetaCyc_GHSL_1385_MONOMER_921 or MetaCyc_GHSL_1385_MONOMER_922 or MetaCyc_GHSL_1385_MONOMER_923 or MetaCyc_GHSL_1385_MONOMER_924 or MetaCyc_GHSL_1385_MONOMER_925 or MetaCyc_GHSL_1385_MONOMER_926 or MetaCyc_GHSL_1385_MONOMER_927 or MetaCyc_GHSL_1385_MONOMER_928 or MetaCyc_GHSL_1385_MONOMER_929 or MetaCyc_GHSL_1385_MONOMER_930 or MetaCyc_GHSL_1385_MONOMER_931 or MetaCyc_GHSL_1385_MONOMER_932 or MetaCyc_GHSL_1385_MONOMER_933 or MetaCyc_GHSL_1385_MONOMER_934 or MetaCyc_GHSL_1385_MONOMER_935 or MetaCyc_GHSL_1385_MONOMER_936 or MetaCyc_GHSL_1385_MONOMER_937 or MetaCyc_GHSL_1385_MONOMER_938 or MetaCyc_GHSL_1385_MONOMER_939 or MetaCyc_GHSL_1385_MONOMER_940 or MetaCyc_GHSL_1385_MONOMER_941 or MetaCyc_GHSL_1385_MONOMER_942 or MetaCyc_GHSL_1385_MONOMER_943 or MetaCyc_GHSL_1385_MONOMER_944 or MetaCyc_GHSL_1385_MONOMER_945 or MetaCyc_GHSL_1385_MONOMER_946 or MetaCyc_GHSL_1385_MONOMER_947 or MetaCyc_GHSL_1385_MONOMER_948 or MetaCyc_GHSL_1385_MONOMER_949 or MetaCyc_GHSL_1385_MONOMER_950 or MetaCyc_GHSL_1385_MONOMER_951 or MetaCyc_GHSL_1385_MONOMER_952 or MetaCyc_GHSL_1385_MONOMER_953 or MetaCyc_GHSL_1385_MONOMER_954 or MetaCyc_GHSL_1385_MONOMER_955 or MetaCyc_GHSL_1385_MONOMER_956 or MetaCyc_GHSL_1385_MONOMER_957 or MetaCyc_GHSL_1385_MONOMER_958 or MetaCyc_GHSL_1385_MONOMER_959 or MetaCyc_GHSL_1385_MONOMER_960 or MetaCyc_GHSL_1385_MONOMER_961 or MetaCyc_GHSL_1385_MONOMER_962 or MetaCyc_GHSL_1385_MONOMER_963 or MetaCyc_GHSL_1385_MONOMER_964 or MetaCyc_GHSL_1385_MONOMER_965 or MetaCyc_GHSL_1385_MONOMER_966 or MetaCyc_GHSL_1385_MONOMER_967 or MetaCyc_GHSL_1385_MONOMER_968 or MetaCyc_GHSL_1385_MONOMER_969 or MetaCyc_GHSL_1385_MONOMER_970 or MetaCyc_GHSL_1385_MONOMER_971 or MetaCyc_GHSL_1385_MONOMER_972 or MetaCyc_GHSL_1385_MONOMER_973 or MetaCyc_GHSL_1385_MONOMER_974 or MetaCyc_GHSL_1385_MONOMER_975 or MetaCyc_GHSL_1385_MONOMER_976 or MetaCyc_GHSL_1385_MONOMER_977 or MetaCyc_GHSL_1385_MONOMER_978 or MetaCyc_GHSL_1385_MONOMER_979 or MetaCyc_GHSL_1385_MONOMER_980 or MetaCyc_GHSL_1385_MONOMER_981 or MetaCyc_GHSL_1385_MONOMER_982 or MetaCyc_GHSL_1385_MONOMER_983 or MetaCyc_GHSL_1385_MONOMER_984 or MetaCyc_GHSL_1385_MONOMER_985 or MetaCyc_GHSL_1385_MONOMER_986 or MetaCyc_GHSL_1385_MONOMER_987 or MetaCyc_GHSL_1385_MONOMER_988 or MetaCyc_GHSL_1385_MONOMER_989 or MetaCyc_GHSL_1385_MONOMER_990 or MetaCyc_GHSL_1385_MONOMER_991 or MetaCyc_GHSL_1385_MONOMER_992 or MetaCyc_GHSL_1385_MONOMER_993 or MetaCyc_GHSL_1385_MONOMER_994 or MetaCyc_GHSL_1385_MONOMER_995 or MetaCyc_GHSL_1385_MONOMER_996 or MetaCyc_GHSL_1385_MONOMER_997 or MetaCyc_GHSL_1385_MONOMER_998 or MetaCyc_GHSL_1385_MONOMER_999 or MetaCyc_GHSL_1385_MONOMER_1000 or MetaCyc_GHSL_1385_MONOMER_1001 or MetaCyc_GHSL_1385_MONOMER_1002 or MetaCyc_GHSL_1385_MONOMER_1003 or MetaCyc_GHSL_1385_MONOMER_1004 or MetaCyc_GHSL_1385_MONOMER_1005 or MetaCyc_GHSL_1385_MONOMER_1006 or MetaCyc_GHSL_1385_MONOMER_1007 or MetaCyc_GHSL_1385_MONOMER_1008 or MetaCyc_GHSL_1385_MONOMER_1009 or MetaCyc_GHSL_1385_MONOMER_1010 or MetaCyc_GHSL_1385_MONOMER_1011 or MetaCyc_GHSL_1385_MONOMER_1012 or MetaCyc_GHSL_1385_MONOMER_1013 or MetaCyc_GHSL_1385_MONOMER_1014 or MetaCyc_GHSL_1385_MONOMER_1015 or MetaCyc_GHSL_1385_MONOMER_1016 or MetaCyc_GHSL_1385_MONOMER_1017 or MetaCyc_GHSL_1385_MONOMER_1018 or MetaCyc_GHSL_1385_MONOMER_1019 or MetaCyc_GHSL_1385_MONOMER_1020 or MetaCyc_GHSL_1385_MONOMER_1021 or MetaCyc_GHSL_1385_MONOMER_1022 or MetaCyc_GHSL_1385_MONOMER_1023 or MetaCyc_GHSL_1385_MONOMER_1024 or MetaCyc_GHSL_1385_MONOMER_1025 or MetaCyc_GHSL_1385_MONOMER_1026 or MetaCyc_GHSL_1385_MONOMER_1027 or MetaCyc_GHSL_1385_MONOMER_1028 or MetaCyc_GHSL_1385_MONOMER_1029 or MetaCyc_GHSL_1385_MONOMER_1030 or MetaCyc_GHSL_1385_MONOMER_1031 or MetaCyc_GHSL_1385_MONOMER_1032 or MetaCyc_GHSL_1385_MONOMER_1033 or MetaCyc_GHSL_1385_MONOMER_1034 or MetaCyc_GHSL_1385_MONOMER_1035 or MetaCyc_GHSL_1385_MONOMER_1036 or MetaCyc_GHSL_1385_MONOMER_1037 or MetaCyc_GHSL_1385_MONOMER_1038 or MetaCyc_GHSL_1385_MONOMER_1039 or MetaCyc_GHSL_1385_MONOMER_1040 or MetaCyc_GHSL_1385_MONOMER_1041 or MetaCyc_GHSL_1385_MONOMER_1042 or MetaCyc_GHSL_1385_MONOMER_1043 or MetaCyc_GHSL_1385_MONOMER_1044 or MetaCyc_GHSL_1385_MONOMER_1045 or MetaCyc_GHSL_1385_MONOMER_1046 or MetaCyc_GHSL_1385_MONOMER_1047 or MetaCyc_GHSL_1385_MONOMER_1048 or MetaCyc_GHSL_1385_MONOMER_1049 or MetaCyc_GHSL_1385_MONOMER_1050 or MetaCyc_GHSL_1385_MONOMER_1051 or MetaCyc_GHSL_1385_MONOMER_1052 or MetaCyc_GHSL_1385_MONOMER_1053 or MetaCyc_GHSL_1385_MONOMER_1054 or MetaCyc_GHSL_1385_MONOMER_1055 or MetaCyc_GHSL_1385_MONOMER_1056 or MetaCyc_GHSL_1385_MONOMER_1057 or MetaCyc_GHSL_1385_MONOMER_1058 or MetaCyc_GHSL_1385_MONOMER_1059 or MetaCyc_GHSL_1385_MONOMER_1060 or MetaCyc_GHSL_1385_MONOMER_1061 or MetaCyc_GHSL_1385_MONOMER_1062 or MetaCyc_GHSL_1385_MONOMER_1063 or MetaCyc_GHSL_1385_MONOMER_1064 or MetaCyc_GHSL_1385_MONOMER_1065 or MetaCyc_GHSL_1385_MONOMER_1066 or MetaCyc_GHSL_1385_MONOMER_1067 or MetaCyc_GHSL_1385_MONOMER_1068 or MetaCyc_GHSL_1385_MONOMER_1069 or MetaCyc_GHSL_1385_MONOMER_1070 or MetaCyc_GHSL_1385_MONOMER_1071 or MetaCyc_GHSL_1385_MONOMER_1072 or MetaCyc_GHSL_1385_MONOMER_1073 or MetaCyc_GHSL_1385_MONOMER_1074 or MetaCyc_GHSL_1385_MONOMER_1075 or MetaCyc_GHSL_1385_MONOMER_1076 or MetaCyc_GHSL_1385_MONOMER_1077 or MetaCyc_GHSL_1385_MONOMER_1078 or MetaCyc_GHSL_1385_MONOMER_1079 or MetaCyc_GHSL_1385_MONOMER_1080 or MetaCyc_GHSL_1385_MONOMER_1081 or MetaCyc_GHSL_1385_MONOMER_1082 or MetaCyc_GHSL_1385_MONOMER_1083 or MetaCyc_GHSL_1385_MONOMER_1084 or MetaCyc_GHSL_1385_MONOMER_1085 or MetaCyc_GHSL_1385_MONOMER_1086 or MetaCyc_GHSL_1385_MONOMER_1087 or MetaCyc_GHSL_1385_MONOMER_1088 or MetaCyc_GHSL_1385_MONOMER_1089 or MetaCyc_GHSL_1385_MONOMER_1090 or MetaCyc_GHSL_1385_MONOMER_1091 or MetaCyc_GHSL_1385_MONOMER_1092 or MetaCyc_GHSL_1385_MONOMER_1093 or MetaCyc_GHSL_1385_MONOMER_1094 or MetaCyc_GHSL_1385_MONOMER_1095 or MetaCyc_GHSL_1385_MONOMER_1096 or MetaCyc_GHSL_1385_MONOMER_1097 or MetaCyc_GHSL_1385_MONOMER_1098 or MetaCyc_GHSL_1385_MONOMER_1099 or MetaCyc_GHSL_1385_MONOMER_1100 or MetaCyc_GHSL_1385_MONOMER_1101 or MetaCyc_GHSL_1385_MONOMER_1102 or MetaCyc_GHSL_1385_MONOMER_1103 or MetaCyc_GHSL_1385_MONOMER_1104 or MetaCyc_GHSL_1385_MONOMER_1105 or MetaCyc_GHSL_1385_MONOMER_1106 or MetaCyc_GHSL_1385_MONOMER_1107 or MetaCyc_GHSL_1385_MONOMER_1108 or MetaCyc_GHSL_1385_MONOMER_1109 or MetaCyc_GHSL_1385_MONOMER_1110 or MetaCyc_GHSL_1385_MONOMER_1111 or MetaCyc_GHSL_1385_MONOMER_1112 or MetaCyc_GHSL_1385_MONOMER_1113 or MetaCyc_GHSL_1385_MONOMER_1114 or MetaCyc_GHSL_1385_MONOMER_1115 or MetaCyc_GHSL_1385_MONOMER_1116 or MetaCyc_GHSL_1385_MONOMER_1117 or MetaCyc_GHSL_1385_MONOMER_1118 or MetaCyc_GHSL_1385_MONOMER_1119 or MetaCyc_GHSL_1385_MONOMER_1120 or MetaCyc_GHSL_1385_MONOMER_1121 or MetaCyc_GHSL_1385_MONOMER_1122 or MetaCyc_GHSL_1385_MONOMER_1123 or MetaCyc_GHSL_1385_MONOMER_1124 or MetaCyc_GHSL_1385_MONOMER_1125 or MetaCyc_GHSL_1385_MONOMER_1126 or MetaCyc_GHSL_1385_MONOMER_1127 or MetaCyc_GHSL_1385_MONOMER_1128 or MetaCyc_GHSL_1385_MONOMER_1129 or MetaCyc_GHSL_1385_MONOMER_1130 or MetaCyc_GHSL_1385_MONOMER_1131 or MetaCyc_GHSL_1385_MONOMER_1132 or MetaCyc_GHSL_1385_MONOMER_1133 or MetaCyc_GHSL_1385_MONOMER_1134 or MetaCyc_GHSL_1385_MONOMER_1135 or MetaCyc_GHSL_1385_MONOMER_1136 or MetaCyc_GHSL_1385_MONOMER_1137 or MetaCyc_GHSL_1385_MONOMER_1138 or MetaCyc_GHSL_1385_MONOMER_1139 or MetaCyc_GHSL_1385_MONOMER_1140 or MetaCyc_GHSL_1385_MONOMER_1141 or MetaCyc_GHSL_1385_MONOMER_1142 or MetaCyc_GHSL_1385_MONOMER_1143 or MetaCyc_GHSL_1385_MONOMER_1144 or MetaCyc_GHSL_1385_MONOMER_1145 or MetaCyc_GHSL_1385_MONOMER_1146 or MetaCyc_GHSL_1385_MONOMER_1147 or MetaCyc_GHSL_1385_MONOMER_1148 or MetaCyc_GHSL_1385_MONOMER_1149 or MetaCyc_GHSL_1385_MONOMER_1150 or MetaCyc_GHSL_1385_MONOMER_1151 or MetaCyc_GHSL_1385_MONOMER_1152 or MetaCyc_GHSL_1385_MONOMER_1153 or MetaCyc_GHSL_1385_MONOMER_1154 or MetaCyc_GHSL_1385_MONOMER_1155 or MetaCyc_GHSL_1385_MONOMER_1156 or MetaCyc_GHSL_1385_MONOMER_1157 or MetaCyc_GHSL_1385_MONOMER_1158 or MetaCyc_GHSL_1385_MONOMER_1159 or MetaCyc_GHSL_1385_MONOMER_1160 or MetaCyc_GHSL_1385_MONOMER_1161 or MetaCyc_GHSL_1385_MONOMER_1162 or MetaCyc_GHSL_1385_MONOMER_1163 or MetaCyc_GHSL_1385_MONOMER_1164 or MetaCyc_GHSL_1385_MONOMER_1165 or MetaCyc_GHSL_1385_MONOMER_1166 or MetaCyc_GHSL_1385_MONOMER_1167 or MetaCyc_GHSL_1385_MONOMER_1168 or MetaCyc_GHSL_1385_MONOMER_1169 or MetaCyc_GHSL_1385_MONOMER_1170 or MetaCyc_GHSL_1385_MONOMER_1171 or MetaCyc_GHSL_1385_MONOMER_1172 or MetaCyc_GHSL_1385_MONOMER_1173 or MetaCyc_GHSL_1385_MONOMER_1174 or MetaCyc_GHSL_1385_MONOMER_1175 or MetaCyc_GHSL_1385_MONOMER_1176 or MetaCyc_GHSL_1385_MONOMER_1177 or MetaCyc_GHSL_1385_MONOMER_1178 or MetaCyc_GHSL_1385_MONOMER_1179 or MetaCyc_GHSL_1385_MONOMER_1180 or MetaCyc_GHSL_1385_MONOMER_1181 or MetaCyc_GHSL_1385_MONOMER_1182 or MetaCyc_GHSL_1385_MONOMER_1183 or MetaCyc_GHSL_1385_MONOMER_1184 or MetaCyc_GHSL_1385_MONOMER_1185 or MetaCyc_GHSL_1385_MONOMER_1186 or MetaCyc_GHSL_1385_MONOMER_1187 or MetaCyc_GHSL_1385_MONOMER_1188 or MetaCyc_GHSL_1385_MONOMER_1189 or MetaCyc_GHSL_1385_MONOMER_1190 or MetaCyc_GHSL_1385_MONOMER_1191 or MetaCyc_GHSL_1385_MONOMER_1192 or MetaCyc_GHSL_1385_MONOMER_1193 or MetaCyc_GHSL_1385_MONOMER_1194 or MetaCyc_GHSL_1385_MONOMER_1195 or MetaCyc_GHSL_1385_MONOMER_1196 or MetaCyc_GHSL_1385_MONOMER_1197 or MetaCyc_GHSL_1385_MONOMER_1198 or MetaCyc_GHSL_1385_MONOMER_1199 or MetaCyc_GHSL_1385_MONOMER_1200 or MetaCyc_GHSL_1385_MONOMER_1201 or MetaCyc_GHSL_1385_MONOMER_1202 or MetaCyc_GHSL_1385_MONOMER_1203 or MetaCyc_GHSL_1385_MONOMER_1204 or MetaCyc_GHSL_1385_MONOMER_1205 or MetaCyc_GHSL_1385_MONOMER_1206 or MetaCyc_GHSL_1385_MONOMER_1207 or MetaCyc_GHSL_1385_MONOMER_1208 or MetaCyc_GHSL_1385_MONOMER_1209 or MetaCyc_GHSL_1385_MONOMER_1210 or MetaCyc_GHSL_1385_MONOMER_1211 or MetaCyc_GHSL_1385_MONOMER_1212 or MetaCyc_GHSL_1385_MONOMER_1213 or MetaCyc_GHSL_1385_MONOMER_1214 or MetaCyc_GHSL_1385_MONOMER_1215 or MetaCyc_GHSL_1385_MONOMER_1216 or MetaCyc_GHSL_1385_MONOMER_1217 or MetaCyc_GHSL_1385_MONOMER_1218 or MetaCyc_GHSL_1385_MONOMER_1219 or MetaCyc_GHSL_1385_MONOMER_1220 or MetaCyc_GHSL_1385_MONOMER_1221 or MetaCyc_GHSL_1385_MONOMER_1222 or MetaCyc_GHSL_1385_MONOMER_1223 or MetaCyc_GHSL_1385_MONOMER_1224 or MetaCyc_GHSL_1385_MONOMER_1225 or MetaCyc_GHSL_1385_MONOMER_1226 or MetaCyc_GHSL_1385_MONOMER_1227 or MetaCyc_GHSL_1385_MONOMER_1228 or MetaCyc_GHSL_1385_MONOMER_1229 or MetaCyc_GHSL_1385_MONOMER_1230 or MetaCyc_GHSL_1385_MONOMER_1231 or MetaCyc_GHSL_1385_MONOMER_1232 or MetaCyc_GHSL_1385_MONOMER_1233 or MetaCyc_GHSL_1385_MONOMER_1234 or MetaCyc_GHSL_1385_MONOMER_1235 or MetaCyc_GHSL_1385_MONOMER_1236 or MetaCyc_GHSL_1385_MONOMER_1237 or MetaCyc_GHSL_1385_MONOMER_1238 or MetaCyc_GHSL_1385_MONOMER_1239 or MetaCyc_GHSL_1385_MONOMER_1240 or MetaCyc_GHSL_1385_MONOMER_1241 or MetaCyc_GHSL_1385_MONOMER_1242 or MetaCyc_GHSL_1385_MONOMER_1243 or MetaCyc_GHSL_1385_MONOMER_1244 or MetaCyc_GHSL_1385_MONOMER_1245 or MetaCyc_GHSL_1385_MONOMER_1246 or MetaCyc_GHSL_1385_MONOMER_1247 or MetaCyc_GHSL_1385_MONOMER_1248 or MetaCyc_GHSL_1385_MONOMER_1249 or MetaCyc_GHSL_1385_MONOMER_1250 or MetaCyc_GHSL_1385_MONOMER_1251 or MetaCyc_GHSL_1385_MONOMER_1252 or MetaCyc_GHSL_1385_MONOMER_1253 or MetaCyc_GHSL_1385_MONOMER_1254 or MetaCyc_GHSL_1385_MONOMER_1255 or MetaCyc_GHSL_1385_MONOMER_1256 or MetaCyc_GHSL_1385_MONOMER_1257 or MetaCyc_GHSL_1385_MONOMER_1258 or MetaCyc_GHSL_1385_MONOMER_1259 or MetaCyc_GHSL_1385_MONOMER_1260 or MetaCyc_GHSL_1385_MONOMER_1261 or MetaCyc_GHSL_1385_MONOMER_1262 or MetaCyc_GHSL_1385_MONOMER_1263 or MetaCyc_GHSL_1385_MONOMER_1264 or MetaCyc_GHSL_1385_MONOMER_1265 or MetaCyc_GHSL_1385_MONOMER_1266 or MetaCyc_GHSL_1385_MONOMER_1267 or MetaCyc_GHSL_1385_MONOMER_1268 or MetaCyc_GHSL_1385_MONOMER_1269 or MetaCyc_GHSL_1385_MONOMER_1270 or MetaCyc_GHSL_1385_MONOMER_1271 or MetaCyc_GHSL_1385_MONOMER_1272 or MetaCyc_GHSL_1385_MONOMER_1273 or MetaCyc_GHSL_1385_MONOMER_1274 or MetaCyc_GHSL_1385_MONOMER_1275 or MetaCyc_GHSL_1385_MONOMER_1276 or MetaCyc_GHSL_1385_MONOMER_1277 or MetaCyc_GHSL_1385_MONOMER_1278 or MetaCyc_GHSL_1385_MONOMER_1279 or MetaCyc_GHSL_1385_MONOMER_1280 or MetaCyc_GHSL_1385_MONOMER_1281 or MetaCyc_GHSL_1385_MONOMER_1282 or MetaCyc_GHSL_1385_MONOMER_1283 or MetaCyc_GHSL_1385_MONOMER_1284 or MetaCyc_GHSL_1385_MONOMER_1285 or MetaCyc_GHSL_1385_MONOMER_1286 or MetaCyc_GHSL_1385_MONOMER_1287 or MetaCyc_GHSL_1385_MONOMER_1288 or MetaCyc_GHSL_1385_MONOMER_1289 or MetaCyc_GHSL_1385_MONOMER_1290 or MetaCyc_GHSL_1385_MONOMER_1291 or MetaCyc_GHSL_1385_MONOMER_1292 or MetaCyc_GHSL_1385_MONOMER_1293

Subsystem: Histidine metabolism